Generated by homology with MetaCyc database (JunGeng/Microbiota-D3): Entner-Doudoroff pathway III (semi-phosphorylative)
Organism: Acidaminococcus fermentans DSM 20731
3 reactions and 3 genes.

1. 2,3-bisphosphoglycerate-independent phosphoglycerate mutase;2,3-bisphosphoglycerate-dependent phosphoglycerate mutase;cofactor-independent phosphoglycerate mutase, EC 5.4.2.12
   2-phospho-D-glycerate <=> 3-phospho-D-glycerate  (system)
   Genes: gpmI

2. enolase;phosphoglycerate enolase;phosphopyruvate hydratase, EC 4.2.1.11
   2-phospho-D-glycerate <=> phosphoenolpyruvate + H2O  (system)
   Genes: eno

3. pyruvate kinase, EC 2.7.1.40
   ADP + phosphoenolpyruvate + H+ => ATP + pyruvate  (system)
   Genes: pyk